AGORA2 Eisenbergiella nov ERR2221109, a genome-scale metabolic model of Eisenbergiella nov ERR2221109: subsystems with one or two reactions

Aminobenzoate degradation
- 4-nitrophenyl phosphate(2-) + H2O → H+ + phosphate + 4-Hydroxynitrobenzene, p-Nitrophenol in the cytosol. 4-Nitrophenyl phosphate phosphohydrolase (EC 3.1.3.1, 3.1.3.2, 3.1.3.41), encoded by ERR2221109.contigs.RAST.CDS.259.

Glutathione metabolism
- L-cysteinylglycine + H2O → L-cysteine + Glycine in the cytosol. Alanyl Aminopeptidase (Cys-Gly) (EC 3.4.11.1, 3.4.11.2, 3.4.11.23, 3.4.13.-, 3.4.13.18), encoded by (ERR2221109.contigs.RAST.CDS.1688 or ERR2221109.contigs.RAST.CDS.3700) or (ERR2221109.contigs.RAST.CDS.517 or ERR2221109.contigs.RAST.CDS.181) or (ERR2221109.contigs.RAST.CDS.275 or ERR2221109.contigs.RAST.CDS.3161) or ERR2221109.contigs.RAST.CDS.6220.
- L-cysteinylglycine + L-glutamate → Reduced glutathione + H2O in the cytosol. Gamma-glutamyltransferase (EC 2.3.2.2), no gene assigned.

Biotin metabolism
- Holocarboxylase (biotin covalent bound to Lys residue of apoC) + ATP + Bicarbonate → ADP + Carboxybiotin-carboxyl-carrier protein + H+ + phosphate in the cytosol. biotin-carboxyl-carrier-protein:carbon-dioxide ligase (ADP-forming), encoded by unknown genes and ERR2221109.contigs.RAST.CDS.3776.

Nucleotide sugar metabolism
- dTTP + D-Glucose 1-phosphate + H+ → dTDP-glucose(2-) + Diphosphate in the cytosol. Glucose-1-Phosphate Thymidylyltransferase (EC 2.7.7.24), encoded by ERR2221109.contigs.RAST.CDS.5255.
- dTDP-glucose(2-) → dTDP-4-dehydro-6-deoxy-alpha-D-glucose(2-) + H2O in the cytosol. DTDPglucose 4, 6-Dehydratase (EC 4.2.1.46), encoded by ERR2221109.contigs.RAST.CDS.5254 or ERR2221109.contigs.RAST.CDS.490.

tRNA Charging
- L-Glutamyl-tRNA(Glu) + H+ + NADPH → L-Glutamate 1-semialdehyde + NADP+ + tRNA (Glu) in the cytosol. glutamyl-tRNA reductase (EC 1.2.1.70), encoded by ERR2221109.contigs.RAST.CDS.3852.
- ATP + L-glutamate + tRNA (Glu) → AMP + L-Glutamyl-tRNA(Glu) + Diphosphate in the cytosol. Glutamyl-tRNA synthetase (EC 6.1.1.17), encoded by ERR2221109.contigs.RAST.CDS.6516.

Tetrahydrobiopterin metabolism
- GTP + H2O → 7,8-dihydroneopterin 3-triphosphate(4-) + Formate + H+ in the cytosol. GTP Cyclohydrolase I (EC 3.5.4.16), encoded by ERR2221109.contigs.RAST.CDS.2388.

Biosynthesis of siderophore group nonribosomal peptides
- H2O + Isochorismate → 2,3-Dihydro-2,3-dihydroxybenzoate + Pyruvate in the cytosol. isochorismatase (EC 3.3.2.1), encoded by ERR2221109.contigs.RAST.CDS.4053.
- Isochorismate → Pyruvate + Salicylic acid, o-Hydroxybenzoic acid in the cytosol. Isochorismate pyruvate-lyase (salicylate-forming) (EC 4.1.99.-), encoded by ERR2221109.contigs.RAST.CDS.165.

Squalene and cholesterol synthesis
- Isopentenyl diphosphate ⇌ Dimethylallyl diphosphate in the cytosol. Isopentenyl-Diphosphate D-Isomerase (EC 5.3.3.2), encoded by ERR2221109.contigs.RAST.CDS.5138.

Naphthalene degradation
- 2-Methylnaphthalene + Fumarate → Naphthyl-2-methyl-succinic acid in the cytosol. Spore photoproduct lyase (EC 4.1.99.-), encoded by ERR2221109.contigs.RAST.CDS.165.

Lipoate metabolism
- ATP + Lipoate ⇌ lipoyl-AMP(1-) + Diphosphate in the cytosol. RE1944 (EC 2.3.1.65), encoded by ERR2221109.contigs.RAST.CDS.2665.

Others
- H2O + Peptide-L-methionine + Oxidized thioredoxin ⇌ Peptide-L-methionine (R)-S-oxide + Reduced thioredoxin in the cytosol. Peptide-methionine thioredoxin-disulfide S-oxidoreductase, encoded by ERR2221109.contigs.RAST.CDS.944.

Sulfur metabolism
- H+ + NADPH + Oxidized thioredoxin ⇌ NADP+ + Reduced thioredoxin in the cytosol. Thioredoxin reductase (EC 1.8.1.9), encoded by ERR2221109.contigs.RAST.CDS.1518 or ERR2221109.contigs.RAST.CDS.3163 or ERR2221109.contigs.RAST.CDS.3613.